One subsystem of Path2Models BMID000000140494, a genome-scale metabolic model of Marivirga tractuosa (strain ATCC 23168 / DSM 4126 / NBRC 15989 / NCIMB 1408 / VKM B-1430 / H-43): 24 reactions and 35 genes.
The model assigns no subsystems; reactions are grouped by the KEGG pathway of their KEGG reaction, so a group may be only a fragment of its pathway. Arrows are two-way because the pipeline did not curate directions.

- H2O + crotonoyl-CoA(4-) <-> (S)-3-hydroxybutanoyl-CoA(4-) in the intracellular. (S)-3-Hydroxybutanoyl-CoA hydro-lyase (EC 4.2.1.-, 4.2.1.116, 4.2.1.17, 4.2.1.55), encoded by Ftrac_3721 or Ftrac_3324 or MetaCyc_GI2X_2375_MONOMER or MetaCyc_GI2X_3656_MONOMER.
- H(+) + NADH(2-) + acetoacetyl-CoA(4-) <-> (S)-3-hydroxybutanoyl-CoA(4-) + NAD(+) in the intracellular. (S)-3-Hydroxybutanoyl-CoA:NAD+ oxidoreductase (EC 1.1.1.157, 1.1.1.211, 1.1.1.35), encoded by Ftrac_1686 or Ftrac_0559 or Ftrac_2391.
- CoA + 2-oxoadipate(2-) + NAD(+) <-> NADH(2-) + CO(2) + glutaryl-CoA(5-) in the intracellular. 2-oxoadipate dehydrogenase complex (EC 1.2.1.52, 1.2.4.2, 1.8.1.4, 2.3.1.61), encoded by Ftrac_1731.
- CO(2) + crotonoyl-CoA(4-) + a reduced electron-transfer flavoprotein <-> Electron-transferring flavoprotein + glutaryl-CoA(5-) in the intracellular. Glutaryl-CoA:(acceptor) 2,3-oxidoreductase (decarboxylating) (EC 1.3.8.6, 1.3.99.7), encoded by Ftrac_1182.
- H(+) + 5-hydroxy-L-kynurenine <-> CO(2) + 5-hydroxykynurenamine in the intracellular. 5-Hydroxykynurenamine decarboxy-lyase (EC 4.1.1.28), encoded by Ftrac_1992.
- H(+) + 5-hydroxy-L-tryptophan zwitterion <-> CO(2) + serotonin in the intracellular. 5-Hydroxy-L-tryptophan decarboxy-lyase (EC 4.1.1.28), encoded by Ftrac_1992.
- 2 H(+) + cis,cis-2-amino-3-(3-oxoprop-1-enyl)but-2-enedioate <-> CO(2) + 2-aminomuconic 6-semialdehyde in the intracellular. 2-Amino-3-carboxymuconate semialdehyde carboxy-lyase (EC 4.1.1.45), encoded by Ftrac_2833 or MetaCyc_GI2X_2871_MONOMER.
- H2O + 2-aminomuconic 6-semialdehyde + NAD(+) <-> 2 H(+) + NADH(2-) + 2-Aminomuconate in the intracellular. 2-Aminomuconate semialdehyde:NAD+ 6-oxidoreductase (EC 1.2.1.32), encoded by Ftrac_2830.
- H(+) + H2O + 2-Aminomuconate <-> H(+) + NH4(+) + (3E)-2-oxohex-3-enedioate in the intracellular. 2-aminomuconate aminohydrolase (EC 3.5.99.5), encoded by Ftrac_3614.
- H2O + indole-3-acetamide <-> NH4(+) + indole-3-acetate in the intracellular. Indole-3-acetamide amidohydrolase (EC 3.5.1.4), encoded by Ftrac_0914 or MetaCyc_GI2X_930_MONOMER.
- H2O + indole-3-acetaldehyde + NAD(+) <-> 2 H(+) + NADH(2-) + indole-3-acetate in the intracellular. Indole-3-acetaldehyde:NAD+ oxidoreductase (EC 1.2.1.3), encoded by Ftrac_0952 or Ftrac_2230 or Ftrac_2443 or MetaCyc_GI2X_969_MONOMER.
- H(+) + indole-3-acetonitrile + 2 H2O <-> H(+) + NH4(+) + indole-3-acetate in the intracellular. 3-Indoleacetonitrile aminohydrolase (EC 3.5.5.1), encoded by Ftrac_1361 or MetaCyc_GI2X_1381_MONOMER or MetaCyc_GI2X_1604_MONOMER or MetaCyc_GI2X_2847_MONOMER.
- 2 H(+) + NADH(2-) + (5-hydroxyindol-3-yl)acetate <-> (5-hydroxyindol-3-yl)acetaldehyde + H2O + NAD(+) in the intracellular. 5-Hydroxyindoleacetaldehyde:NAD+ oxidoreductase (EC 1.2.1.3), encoded by Ftrac_0952 or Ftrac_2230 or Ftrac_2443 or MetaCyc_GI2X_969_MONOMER.
- H(+) + (5-hydroxyindol-3-yl)acetate + hydrogen peroxide <-> (5-hydroxyindol-3-yl)acetaldehyde + H2O + dioxygen in the intracellular. 5-hydroxyindoleacetaldehyde:oxygen oxidoreductase (EC 1.2.3.1), encoded by Ftrac_0952 or Ftrac_2230 or Ftrac_2443.
- H(+) + cis,cis-2-amino-3-(3-oxoprop-1-enyl)but-2-enedioate <-> 3-hydroxyanthranilate + dioxygen in the intracellular. 3-Hydroxyanthranilate:oxygen 3,4-oxidoreductase (decyclizing) (EC 1.13.11.6), encoded by Ftrac_2832 or MetaCyc_GI2X_2870_MONOMER.
- H2O + 3-hydroxy-L-kynurenine zwitterion <-> H(+) + L-alanine zwitterion + 3-hydroxyanthranilate in the intracellular. 3-Hydroxy-L-kynurenine hydrolase (EC 3.7.1.3), encoded by Ftrac_2835 or MetaCyc_GI2X_2873_MONOMER.
- 2 H(+) + 2 hydrogen peroxide + 2 superoxide + Cinnavalininate <-> 2 3-hydroxyanthranilate + 4 dioxygen in the intracellular. R02670 (EC 1.11.1.21, 1.11.1.6), encoded by Ftrac_3466.
- H2O + NADP(+) + 3-hydroxy-L-kynurenine zwitterion <-> H(+) + L-kynurenine zwitterion + dioxygen + NADPH in the intracellular. L-Kynurenine,NADPH:oxygen oxidoreductase (3-hydroxylating) (EC 1.14.13.9), encoded by Ftrac_2836 or MetaCyc_GI2X_2874_MONOMER.
- H2O + L-kynurenine zwitterion <-> H(+) + anthranilate + L-alanine zwitterion in the intracellular. L-Kynurenine hydrolase (EC 3.7.1.3), encoded by Ftrac_2835 or MetaCyc_GI2X_2873_MONOMER.
- H(+) + N-formylanthranilate + L-alanine zwitterion <-> N-formyl-L-kynurenine zwitterion + H2O in the intracellular. Formylkynurenine hydrolase (EC 3.7.1.3), encoded by Ftrac_2835.
- dioxygen + L-tryptophan zwitterion <-> N-formyl-L-kynurenine zwitterion in the intracellular. L-tryptophan:oxygen 2,3-oxidoreductase (decyclizing) (EC 1.13.11.11, 1.13.11.52), encoded by Ftrac_1183.
- H(+) + L-tryptophan zwitterion <-> CO(2) + tryptaminium in the intracellular. L-Tryptophan decarboxy-lyase (EC 4.1.1.28), encoded by Ftrac_1992.
- CoA + acetoacetyl-CoA(4-) <-> 2 acetyl-CoA(4-) in the intracellular. Acetyl-CoA:acetyl-CoA C-acetyltransferase (EC 2.3.1.16, 2.3.1.9), encoded by Ftrac_0716 or Ftrac_1202 or Ftrac_2310.
- H2O + quinolinate(2-) <-> cis,cis-2-amino-3-(3-oxoprop-1-enyl)but-2-enedioate in the intracellular. R04293, no gene assigned.

Genes: Ftrac_1686, Ftrac_0559, Ftrac_2391, Ftrac_3721, Ftrac_3324, MetaCyc_GI2X_2375_MONOMER, MetaCyc_GI2X_3656_MONOMER, Ftrac_0716, Ftrac_1202, Ftrac_2310, Ftrac_1182, Ftrac_1992, Ftrac_1731, Ftrac_2830, Ftrac_2833, MetaCyc_GI2X_2871_MONOMER, Ftrac_2832, MetaCyc_GI2X_2870_MONOMER, Ftrac_2835, Ftrac_2836, MetaCyc_GI2X_2874_MONOMER, MetaCyc_GI2X_2873_MONOMER, Ftrac_1183, Ftrac_0952, Ftrac_2230, Ftrac_2443, MetaCyc_GI2X_969_MONOMER, Ftrac_0914, MetaCyc_GI2X_930_MONOMER, Ftrac_1361, MetaCyc_GI2X_1381_MONOMER, MetaCyc_GI2X_1604_MONOMER, MetaCyc_GI2X_2847_MONOMER, Ftrac_3614, Ftrac_3466

Subsystem: Tryptophan metabolism